One subsystem of iAB965 (AJBones/PhD-Models), a genome-scale metabolic model of an organism or community that the file does not name: 15 reactions and 24 genes.

1. Vinylacetyl-CoA Delta-isomerase
   4-Hydroxybutyryl-CoA -> Vinylacetyl-CoA + H2O  (cytoplasm)
   Genes: gp_Cbei___TWO____ONE____ZERO____ZERO__

2. Vinylacetyl-CoA Delta-isomerase
   Vinylacetyl-CoA -> Crotonoyl-CoA  (cytoplasm)
   Genes: gp_Cbei___TWO____ONE____ZERO____ZERO__

3. 3-hydroxybutyryl-CoA dehydratase
   (R)-3-Hydroxybutanoyl-CoA <-> Crotonoyl-CoA + H2O  (cytoplasm)
   Genes: gp_Cbei___TWO____ZERO____THREE____FOUR__ or gp_Cbei___FOUR____FIVE____FOUR____FOUR__

4. butyryl-CoA dehydrogenase, EC 1.3.1.44, 1.3.1.9, 1.3.99.2
   Crotonoyl-CoA + Oxidized ferredoxin + 2 Nicotinamide adenine dinucleotide - reduced -> Butanoyl-CoA + Reduced ferredoxin + 2 Nicotinamide adenine dinucleotide  (cytoplasm)
   Genes: gp_Cbei___TWO____EIGHT____EIGHT____THREE__ or gp_Cbei___FOUR____FIVE____FOUR____TWO__

5. butanoyl-CoA:phosphate butanoyltransferase
   Butanoyl-CoA + Phosphate <-> Butanoylphosphate + Coenzyme A  (cytoplasm)
   Genes: gp_Cbei___ZERO____TWO____ZERO____THREE__

6. ATP:butyrate 1-phosphotransferase
   ADP + Butanoylphosphate -> ATP + Butanoic acid  (cytoplasm)
   Genes: gp_Cbei___FOUR____ZERO____ZERO____SIX__ or gp_Cbei___FOUR____SIX____ZERO____NINE__ or gp_Cbei___ZERO____TWO____ZERO____FOUR__

7. butyryl-CoA-acetoacetate CoA-transferase
   Acetoacetyl-CoA + Butanoic acid -> Acetoacetate + Butanoyl-CoA  (cytoplasm)
   Genes: gp_Cbei___TWO____SIX____FIVE____FOUR__ or gp_Cbei___TWO____SIX____FIVE____THREE__ or gp_Cbei___THREE____EIGHT____THREE____FOUR__ or gp_Cbei___THREE____EIGHT____THREE____THREE__ or gp_Cbei___FOUR____SIX____ONE____FOUR__ or gp_Cbei___FOUR____SIX____ONE____TWO__

8. butyraldehyde:NAD+ oxidoreductase (CoA-acetylating)
   Butanoyl-CoA + H+ + Nicotinamide adenine dinucleotide - reduced -> Butanal + Coenzyme A + Nicotinamide adenine dinucleotide  (cytoplasm)
   Genes: gp_Cbei___ZERO____THREE____ZERO____FIVE__

9. butanol dehydrogenase
   Butanal + H+ + Nicotinamide adenine dinucleotide - reduced -> 1-Butanol + Nicotinamide adenine dinucleotide  (cytoplasm)
   Genes: gp_Cbei___TWO____FOUR____TWO____ONE__

10. butanol dehydrogenase
   Butanal + H+ + Nicotinamide adenine dinucleotide phosphate - reduced -> 1-Butanol + Nicotinamide adenine dinucleotide phosphate  (cytoplasm)
   Genes: gp_Cbei___TWO____FOUR____TWO____ONE__

11. 4-aminobutyrate transaminase, EC 2.6.1.19
   4-Aminobutanoate + 2-Oxoglutarate -> L-Glutamate + Succinic semialdehyde  (cytoplasm)
   Genes: gp_Cbei___FOUR____THREE____FOUR____SEVEN__

12. 4-hydroxybutyrate dehydrogenase
   H+ + Nicotinamide adenine dinucleotide - reduced + Succinic semialdehyde <-> 4-Hydroxybutanoic acid + Nicotinamide adenine dinucleotide  (cytoplasm)
   Genes: gp_Cbei___FOUR____NINE____THREE____THREE__

13. 2-Acetolactate pyruvate-lyase (carboxylating)
   (S)-2-Acetolactate + Thiamine diphosphate <-> 2-(alpha-Hydroxyethyl)thiamine diphosphate + Pyruvate  (cytoplasm)
   Genes: gp_Cbei___TWO____SEVEN____THREE____ZERO__ or gp_Cbei___TWO____EIGHT____SIX____EIGHT__ or gp_Cbei___TWO____SIX____FOUR____SEVEN__ or gp_Cbei___ZERO____TWO____ONE____TWO__

14. butyryl-CoA-acetoacetate CoA-transferase
   Acetoacetyl-CoA + Acetate -> Acetoacetate + Acetyl-CoA  (cytoplasm)
   Genes: gp_Cbei___FOUR____SIX____ONE____FOUR__ or gp_Cbei___FOUR____SIX____ONE____TWO__

15. (R)-acetoin dehydrogenase
   Diacetyl + H+ + Nicotinamide adenine dinucleotide - reduced <-> (R)-Acetoin + Nicotinamide adenine dinucleotide  (cytoplasm)
   Genes: gp_Cbei___THREE____NINE____ZERO____FOUR__

Genes: gp_Cbei___TWO____ONE____ZERO____ZERO__, gp_Cbei___TWO____ZERO____THREE____FOUR__, gp_Cbei___FOUR____FIVE____FOUR____FOUR__, gp_Cbei___FOUR____THREE____FOUR____SEVEN__, gp_Cbei___TWO____EIGHT____EIGHT____THREE__, gp_Cbei___FOUR____FIVE____FOUR____TWO__, gp_Cbei___FOUR____NINE____THREE____THREE__, gp_Cbei___TWO____SEVEN____THREE____ZERO__, gp_Cbei___TWO____EIGHT____SIX____EIGHT__, gp_Cbei___TWO____SIX____FOUR____SEVEN__, gp_Cbei___ZERO____TWO____ONE____TWO__, gp_Cbei___ZERO____TWO____ZERO____THREE__, gp_Cbei___ZERO____THREE____ZERO____FIVE__, gp_Cbei___FOUR____ZERO____ZERO____SIX__, gp_Cbei___FOUR____SIX____ZERO____NINE__, gp_Cbei___ZERO____TWO____ZERO____FOUR__, gp_Cbei___TWO____FOUR____TWO____ONE__, gp_Cbei___FOUR____SIX____ONE____FOUR__, gp_Cbei___FOUR____SIX____ONE____TWO__, gp_Cbei___TWO____SIX____FIVE____FOUR__, gp_Cbei___TWO____SIX____FIVE____THREE__, gp_Cbei___THREE____EIGHT____THREE____FOUR__, gp_Cbei___THREE____EIGHT____THREE____THREE__, gp_Cbei___THREE____NINE____ZERO____FOUR__

Subsystem: Butanoate metabolism